Desulfovibrio_11 (cgj-tang/MAMBO_MCMC_run): Chloroalkane and chloroalkene degradation
Organism: Nitratidesulfovibrio vulgaris str. Hildenborough
3 reactions and 6 genes.
The model file names no subsystems; reactions are grouped by the subsystem or pathway that their identifiers have in BiGG, VMH, KEGG or MetaCyc, so a group may be only a fragment of its pathway.

- NAD + trans-3-Chloro-2-propene-1-ol <=> NADH + H+ + 3-Chloroallyl aldehyde in the cytosol_0. trans-3-Chloro-2-propene-1-ol:NAD+ oxidoreductase (EC 1.1.1.1), encoded by (fig|882.5.peg.2606) or (fig|882.5.peg.2178) or (fig|882.5.peg.2169).
- NAD + cis-3-Chloro-2-propene-1-ol <=> NADH + H+ + cis-3-Chloroallyl aldehyde in the cytosol_0. cis-3-Chloro-2-propene-1-ol:NAD+ oxidoreductase (EC 1.1.1.1), encoded by (fig|882.5.peg.2169) or (fig|882.5.peg.2606) or (fig|882.5.peg.2178).
- H2O + Dichloromethane <=> Formaldehyde + 2 H+ + 2 Cl- in the cytosol_0. dichloromethane chloride lyase adding H2O chloride hydrolysing formaldehyde forming (EC 4.5.1.3), encoded by (fig|882.5.peg.1475) or (fig|882.5.peg.257) or (fig|882.5.peg.3228).